AA7 (Toepfer-Lab/C7-maize-syncom): Heavy Metal Tolerance
Organism: an organism or community that the file does not name
6 reactions and 7 genes.
The model file names no subsystems; reactions are grouped by the subsystem or pathway that their identifiers have in BiGG, VMH, KEGG or MetaCyc, so a group may be only a fragment of its pathway.

reaction | equation | compartment | EC | gene rule | PMID
Arsenite transporter via proton antiport  periplasm | Arsenite [cytosol] + H+ [periplasm] => Arsenite [periplasm] + H+ [cytosol] | several | - | WP_079227189.1 or WP_079228649.1 | -
Cadmium  Cd2  transport out via proton antiport  cytosolexternal | Cadmium [cytosol] + H+ [periplasm] => Cadmium [extracellular space] + H+ [cytosol] | several | - | WP_079226662.1 and WP_079227506.1 | -
Cadmium  Cd2  transport out via proton antiport  periplasmexternal | Cadmium [periplasm] + H+ [periplasm] => Cadmium [extracellular space] + H+ [cytosol] | several | - | WP_079226662.1 and WP_079227506.1 | -
Copper  Cu2  transport out via proton antiport  periplasm | Copper [cytosol] + H+ [periplasm] + Potassium [periplasm] => Copper [periplasm] + H+ [cytosol] + Potassium [cytosol] | several | - | WP_079226513.1 | -
Zinc  Zn2  transport out via proton antiport  cytosolexternal | H+ [periplasm] + Zinc [cytosol] => H+ [cytosol] + Zinc [extracellular space] | several | - | (WP_079226662.1 and WP_079227506.1) or (WP_079227504.1 and WP_079227505.1 and WP_079227506.1) | -
Zinc  Zn2  transport out via proton antiport  periplasmexternal | H+ [periplasm] + Zinc [periplasm] => H+ [cytosol] + Zinc [extracellular space] | several | - | (WP_079226662.1 and WP_079227506.1) or (WP_079227504.1 and WP_079227505.1 and WP_079227506.1) | -

Genes: WP_079227189.1, WP_079228649.1, WP_079226662.1, WP_079227506.1, WP_079226513.1, WP_079227504.1, WP_079227505.1